One subsystem of AGORA2 Enterococcus faecium E1904, a genome-scale metabolic model of Enterococcus faecium E1904, version 2.01: 12 reactions and 14 genes.

1. 5-deoxyadenosine nuclosidase
   5-Deoxyadenosine + H2O → 5-deoxyribose + Adenine  (cytosol)

2. Agmantine deiminase, EC 3.5.3.12
   agmatinium(2+) + H2O → N-Carbamoylputrescine + Ammonium  (cytosol)
   Genes: OK7_RS21950 or OK7_RS21940

3. Arginine deiminase, EC 3.5.3.6
   L-arginine + H2O → L-citrulline + Ammonium  (cytosol)
   Genes: OK7_RS16685

4. Carbamate kinase, EC 2.7.2.2
   ATP + CO2 + Ammonium ⇌ ADP + Carbamoyl phosphate + 2 H+  (cytosol)
   Genes: OK7_RS21945 or OK7_RS16695

5. L-Erythro-4-Hydroxyglutamate:2-Oxoglutarate Aminotransferase, EC 2.6.1.1
   2-Oxoglutarate + erythro-4-hydroxy-L-glutamate(1-) → 4-hydroxy-2-oxoglutarate(2-) + L-glutamate  (cytosol)
   Genes: OK7_RS13820 or OK7_RS14900 or OK7_RS11145

6. glutamate 5-kinase, EC 2.7.2.11
   ATP + L-glutamate → ADP + L-Glutamate 5-phosphate  (cytosol)
   Genes: 1138915.3.1545.peg

7. Glutamate-5-semialdehyde dehydrogenase, reversible, EC 1.2.1.41
   L-Glutamate 5-phosphate + H+ + NADPH ⇌ L-Glutamate 5-semialdehyde + NADP+ + phosphate  (cytosol)
   Genes: 1138915.3.1544.peg

8. ornithine transacetylase, EC 2.3.1.35
   N(2)-acetyl-L-ornithine + L-glutamate ⇌ N-acetyl-L-glutamate(2-) + Ornithine  (cytosol)
   Genes: 1138915.3.670_17.peg

9. ornithine cyclodeaminase, EC 4.3.1.12
   Ornithine → Ammonium + L-proline  (cytosol)
   Genes: 1138915.3.692.peg

10. L-ProlineNADP+ 5-oxidoreductase, EC 1.5.1.2
   NADP+ + L-proline ⇌ 1-Pyrroline-5-carboxylate + 2 H+ + NADPH  (cytosol)
   Genes: OK7_RS18370

11. L-ProlineNAD+ 5-Oxidoreductase, EC 1.5.1.2, 1.5.99.8
   NAD+ + L-proline → 1-Pyrroline-5-carboxylate + 2 H+ + NADH  (cytosol)
   Genes: OK7_RS18370

12. methylthioadenosine nucleosidase, EC 3.2.2.16
   5-Methylthioadenosine + H2O → 5-Methylthio-D-ribose + Adenine  (cytosol)
   Genes: OK7_RS14960 and OK7_RS14960

Subsystem: Arginine and proline metabolism